Ubiquinone and other terpenoid-quinone biosynthesis in Enterococcus hirae ATCC 9790
Subsystem of AGORA 1.03 Enterococcus hirae ATCC 9790, a genome-scale metabolic model of Enterococcus hirae ATCC 9790. It holds 16 reactions and 8 genes.

reaction | equation | compartment | EC | gene rule | PMID
Hydroxybenzoate octaprenyltransferase | 4-hydroxybenzoate + all-trans-Octaprenyl diphosphate -> 3-Octaprenyl-4-hydroxybenzoate + Diphosphate | cytosol | 2.5.1.39 | unknown gene | -
Octaprenyl-hydroxybenzoate decarboxylase | 3-Octaprenyl-4-hydroxybenzoate + proton -> 2-Octaprenylphenol + carbon dioxide | cytosol | 4.1.1.98 | unknown gene | -
2-Octaprenylphenol hydroxylase (anaerobic) | 2-Octaprenylphenol + 2 ATP + 3 Water + Nicotinamide adenine dinucleotide -> 2-Octaprenyl-6-hydroxyphenol + 2 ADP + 3 proton + Nicotinamide adenine dinucleotide - reduced + 2 hydrogenphosphate | cytosol | - | - | -
2-octaprenyl-6-hydroxyphenol methylase | 2-Octaprenyl-6-hydroxyphenol + S-Adenosyl-L-methionine -> 2-Octaprenyl-6-methoxyphenol + S-Adenosyl-L-homocysteine + proton | cytosol | 2.1.1.222 | unknown gene | -
2-octaprenyl-6-methoxyphenol hydroxylase (anaerobic) | 2-Octaprenyl-6-methoxyphenol + 2 ATP + 3 Water + Nicotinamide adenine dinucleotide -> 2-Octaprenyl-6-methoxy-1,4-benzoquinol + 2 ADP + 3 proton + Nicotinamide adenine dinucleotide - reduced + 2 hydrogenphosphate | cytosol | - | - | -
2-Octaprenyl-6-methoxy-benzoquinol methylase | 2-Octaprenyl-6-methoxy-1,4-benzoquinol + S-Adenosyl-L-methionine -> 2-Octaprenyl-3-methyl-6-methoxy- 1,4-benzoquinol + S-Adenosyl-L-homocysteine + proton | cytosol | 2.1.1.201 | - | -
2-Octaprenyl-3-methyl-6-methoxy-1,4-benzoquinol hydroxylase (anaerobic) | 2-Octaprenyl-3-methyl-6-methoxy- 1,4-benzoquinol + 2 ATP + 3 Water + Nicotinamide adenine dinucleotide -> 2-Octaprenyl-3-methyl-5-hydroxy-6-methoxy-1,4-benzoquinol + 2 ADP + 3 proton + Nicotinamide adenine dinucleotide - reduced + 2 hydrogenphosphate | cytosol | - | - | -
3-Dimethylubiquinonol 3-methyltransferase | 2-Octaprenyl-3-methyl-5-hydroxy-6-methoxy-1,4-benzoquinol + S-Adenosyl-L-methionine -> S-Adenosyl-L-homocysteine + proton + Ubiquinol-8 | cytosol | 2.1.1.64 | - | -
isochorismate synthase | chorismate <-> Isochorismate | cytosol | 5.4.4.2 | 768486.3.peg.2186 | -
2-succinyl-5-enolpyruvyl-6-hydroxy-3-cyclohexene-1-carboxylic-acid synthase | 2-Oxoglutarate + proton + Isochorismate -> 2-Succinyl-5-enolpyruvyl-6-hydroxy-3-cyclohexene-1-carboxylate + carbon dioxide | cytosol | - | 768486.3.peg.2187 | -
2-succinyl-6-hydroxy-2,4-cyclohexadiene-1-carboxylate synthase | 2-Succinyl-5-enolpyruvyl-6-hydroxy-3-cyclohexene-1-carboxylate -> 2-Succinyl-6-hydroxy-2,4-cyclohexadiene-1-carboxylate + pyruvate | cytosol | 4.2.99.20 | 768486.3.peg.2188 and 768486.3.peg.2189 | -
O-succinylbenzoate-CoA synthase | 2-Succinyl-6-hydroxy-2,4-cyclohexadiene-1-carboxylate -> Water + o-Succinylbenzoate | cytosol | 4.2.1.113 | 768486.3.peg.2190 | -
o-succinylbenzoate-CoA ligase | ATP + Coenzyme A + o-Succinylbenzoate -> AMP + Diphosphate + O-Succinylbenzoyl-CoA | cytosol | 6.2.1.26 | 768486.3.peg.2185 | -
1,4-dihydroxy-2-naphthoyl-CoA synthase | proton + O-Succinylbenzoyl-CoA -> 1,4-Dihydroxy-2-naphthoyl-CoA + Water | cytosol | - | 768486.3.peg.2184 | -
naphthoate synthase | O-Succinylbenzoyl-CoA -> Coenzyme A + 1,4-Dihydroxy-2-naphthoate | cytosol | 4.1.3.36 | g.27747.CDS.2712 | -
1,4-dihydroxy-2-naphthoate octaprenyltransferase | 1,4-Dihydroxy-2-naphthoate + proton + all-trans-Octaprenyl diphosphate -> 2-Demethylmenaquinol 8 + carbon dioxide + Diphosphate | cytosol | 2.5.1.74 | unknown gene | -